One subsystem of Lactobacillus casei 12A (Tjmoutinho/Lactobacillus), a genome-scale metabolic model of Lacticaseibacillus casei 12A: 18 reactions and 24 genes.
The model file names no subsystems; reactions are grouped by the subsystem or pathway that their identifiers have in BiGG, VMH, KEGG or MetaCyc, so a group may be only a fragment of its pathway.

reaction | equation | compartment | EC | gene rule | PMID
beta-D-Glucose:NAD+ 1-oxoreductase | NAD + beta-D-Glucose ⇌ NADH + H+ + Gluconolactone | cytosol | 1.1.1.118, 1.1.1.47 | 1051650_._4_._peg_._2101 or 1051650_._4_._peg_._2101 | -
beta-D-Glucose:NADP+ 1-oxoreductase | NADP + beta-D-Glucose ⇌ NADPH + H+ + Gluconolactone | cytosol | 1.1.1.119, 1.1.1.47 | 1051650_._4_._peg_._2101 or 1051650_._4_._peg_._2101 | -
ATP:D-ribose 5-phosphotransferase | ATP + D-Ribose ⇌ ADP + H+ + ribose-5-phosphate | cytosol | 2.7.1.15 | 1051650_._4_._peg_._306 | -
ATP:D-ribose-5-phosphate diphosphotransferase | ATP + ribose-5-phosphate ⇌ AMP + H+ + PRPP | cytosol | 2.7.6.1 | 1051650_._4_._peg_._2481 or 1051650_._4_._peg_._2843 | -
D-Ribose 1,5-phosphomutase | Ribose 1-phosphate ⇌ ribose-5-phosphate | cytosol | 5.4.2.2, 5.4.2.7 | 1051650_._4_._peg_._249 or 1051650_._4_._peg_._809 | -
ATP:2-dehydro-3-deoxy-D-gluconate 6-phosphotransferase | ATP + 2-keto-3-deoxygluconate ⇌ ADP + H+ + 2-Keto-3-deoxy-6-phosphogluconate | cytosol | 2.7.1.178, 2.7.1.45 | 1051650_._4_._peg_._297 or 1051650_._4_._peg_._569 | -
2-dehydro-3-deoxy-D-gluconate-6-phosphate D-glyceraldehyde-3-phosphate-lyase | 2-Keto-3-deoxy-6-phosphogluconate ⇌ Pyruvate + Glyceraldehyde3-phosphate | cytosol | 4.1.2.-, 4.1.2.14 | (1051650_._4_._peg_._15 or 1051650_._4_._peg_._2602 or 1051650_._4_._peg_._2603 or 1051650_._4_._peg_._2646) and (1051650_._4_._peg_._15 or 1051650_._4_._peg_._2646) | -
sedoheptulose-7-phosphate:D-glyceraldehyde-3-phosphate glyceronetransferase | Glyceraldehyde3-phosphate + Sedoheptulose7-phosphate ⇌ D-fructose-6-phosphate + D-Erythrose4-phosphate | cytosol | 2.2.1.2 | 1051650_._4_._peg_._2657 | -
2-deoxy-D-ribose-5-phosphate acetaldehyde-lyase (D-glyceraldehyde-3-phosphate-forming) | deoxyribose-5-phosphate ⇌ Acetaldehyde + Glyceraldehyde3-phosphate | cytosol | 4.1.2.4 | 1051650_._4_._peg_._248 or 1051650_._4_._peg_._2880 | -
ATP:(R)-glycerate 2-phosphotransferase | ATP + Glycerate ⇌ ADP + H+ + 2-Phospho-D-glycerate | cytosol | 2.7.1.-, 2.7.1.165, 2.7.1.31 | 1051650_._4_._peg_._488 | -
2-Deoxy-D-ribose 1-phosphate 1,5-phosphomutase | deoxyribose-1-phosphate ⇌ deoxyribose-5-phosphate | cytosol | 5.4.2.7 | 1051650_._4_._peg_._249 | -
Deoxyribokinase | ADP + H+ + deoxyribose-5-phosphate ⇌ ATP + Thyminose | cytosol | 2.7.1.15 | 1051650_._4_._peg_._306 | -
ATP:D-Gluconate 6-phosphotransferase | ATP + GLCN ⇌ ADP + H+ + 6-Phospho-D-gluconate | cytosol | 2.7.1.12 | 1051650_._4_._peg_._216 or 1051650_._4_._peg_._216 | -
6-Phospho-D-gluconate:NADP+ 2-oxidoreductase (decarboxylating) | NADP + 6-Phospho-D-gluconate → NADPH + CO2 + D-Ribulose5-phosphate | cytosol | 1.1.1.351, 1.1.1.44 | 1051650_._4_._peg_._1545 or 1051650_._4_._peg_._215 or 1051650_._4_._peg_._2679 | -
D-Ribulose-5-phosphate 3-epimerase | D-Ribulose5-phosphate ⇌ D-Xylulose5-phosphate | cytosol | 5.1.3.1 | 1051650_._4_._peg_._995 | -
D-Xylulose 5-phosphate D-glyceraldehyde-3-phosphate-lyase (adding phosphate; acetyl-phosphate-forming) | Phosphate + D-Xylulose5-phosphate → H2O + Glyceraldehyde3-phosphate + Acetylphosphate | cytosol | 4.1.2.22, 4.1.2.9 | 1051650_._4_._peg_._152 | -
beta-D-Glucose-6-phosphate:NADP+ 1-oxoreductase | NADP + beta-D-Glucose 6-phosphate ⇌ NADPH + H+ + 6-phospho-D-glucono-1-5-lactone | cytosol | 1.1.1.49 | 1051650_._4_._peg_._651 | -
6-Phospho-D-glucono-1,5-lactone lactonohydrolase | H2O + 6-phospho-D-glucono-1-5-lactone → H+ + 6-Phospho-D-gluconate | cytosol | 3.1.1.31 | 1051650_._4_._peg_._730 | -

Subsystem: Pentose phosphate pathway